# Metabolic pathways - Helicobacter pylori UM299 (part 2 of 4)
KEGG pathway hpym01100
Organism: Helicobacter pylori UM299 (Prokaryotes > Bacteria > Campylobacterota > Helicobacter)
Projected from a reference pathway through KEGG orthologs, so not all of it need apply to this organism.

Menaquinone biosynthesis, modified futalosine pathway (module M00931, complete in this genome):
(4) Dehypoxanthine futalosine <=> Cyclic dehypoxanthine futalosine. Dehypoxanthine futalosine + S-Adenosyl-L-methionine <=> Cyclic dehypoxanthine futalosine + 5'-Deoxyadenosine + L-Methionine (R08588, EC 1.21.98.1). Catalysed by cyclic dehypoxanthinyl futalosine synthase: K749_02010.
(5) Cyclic dehypoxanthine futalosine <=> 1,4-Dihydroxy-6-naphthoate. Cyclic dehypoxanthine futalosine <=> 1,4-Dihydroxy-6-naphthoate + Glycerone (R08589, EC 4.1.99.29). Catalysed by 5,8-dihydroxy-2-naphthoate synthase: K749_04930.

Adenine ribonucleotide biosynthesis, IMP => ADP,ATP (module M00049, complete in this genome):
(1) IMP <=> N6-(1,2-Dicarboxyethyl)-AMP. GTP + IMP + L-Aspartate <=> GDP + Orthophosphate + N6-(1,2-Dicarboxyethyl)-AMP (R01135, EC 6.3.4.4). Catalysed by adenylosuccinate synthase: K749_04380.
(2) N6-(1,2-Dicarboxyethyl)-AMP <=> AMP. N6-(1,2-Dicarboxyethyl)-AMP <=> Fumarate + AMP (R01083, EC 4.3.2.2). Catalysed by adenylosuccinate lyase: K749_00165.
(3) AMP <=> ADP. ATP + AMP <=> 2 ADP (R00127, EC 2.7.4.3). Catalysed by adenylate kinase: K749_01800.
(4) ADP <=> ATP. ATP + NDP <=> ADP + Nucleoside triphosphate (R00331, EC 2.7.4.6). Catalysed by nucleoside-diphosphate kinase: K749_04695.

CMP-KDO biosynthesis, ribulose-5P => CMP-KDO (module M00063, complete in this genome):
(1) D-Ribulose 5-phosphate <=> D-Arabinose 5-phosphate. D-Arabinose 5-phosphate <=> D-Ribulose 5-phosphate (R01530, EC 5.3.1.13). Catalysed by arabinose-5-phosphate isomerase: K749_06820.
(2) D-Arabinose 5-phosphate <=> 3-Deoxy-D-manno-octulosonate 8-phosphate. 3-Deoxy-D-manno-octulosonate 8-phosphate + Orthophosphate <=> Phosphoenolpyruvate + D-Arabinose 5-phosphate + H2O (R03254, EC 2.5.1.55). Catalysed by 2-dehydro-3-deoxyphosphooctonate aldolase (KDO 8-P synthase): K749_05835.
(3) 3-Deoxy-D-manno-octulosonate 8-phosphate <=> 3-Deoxy-D-manno-octulosonate. 3-Deoxy-D-manno-octulosonate 8-phosphate + H2O <=> 3-Deoxy-D-manno-octulosonate + Orthophosphate (R03350, EC 3.1.3.45). Catalysed by 3-deoxy-D-manno-octulosonate 8-phosphate phosphatase (KDO 8-P phosphatase): K749_05935.
(4) 3-Deoxy-D-manno-octulosonate <=> CMP-3-deoxy-D-manno-octulosonate. CTP + 3-Deoxy-D-manno-octulosonate <=> Diphosphate + CMP-3-deoxy-D-manno-octulosonate (R03351, EC 2.7.7.38). Catalysed by 3-deoxy-manno-octulosonate cytidylyltransferase (CMP-KDO synthetase): K749_04515.

Entner-Doudoroff pathway, glucose-6P => glyceraldehyde-3P + pyruvate (module M00008, complete in this genome):
(1) beta-D-Glucose 6-phosphate <=> D-Glucono-1,5-lactone 6-phosphate. beta-D-Glucose 6-phosphate + NADP+ <=> D-Glucono-1,5-lactone 6-phosphate + NADPH + H+ (R02736, EC 1.1.1.363, 1.1.1.49). Catalysed by glucose-6-phosphate 1-dehydrogenase: K749_00230.
(2) D-Glucono-1,5-lactone 6-phosphate <=> 6-Phospho-D-gluconate. D-Glucono-1,5-lactone 6-phosphate + H2O <=> 6-Phospho-D-gluconate (R02035, EC 3.1.1.31). Catalysed by 6-phosphogluconolactonase: K749_00225.
(3) 6-Phospho-D-gluconate <=> 2-Dehydro-3-deoxy-6-phospho-D-gluconate. 6-Phospho-D-gluconate <=> 2-Dehydro-3-deoxy-6-phospho-D-gluconate + H2O (R02036, EC 4.2.1.12). Catalysed by phosphogluconate dehydratase: K749_00235.
(4) 2-Dehydro-3-deoxy-6-phospho-D-gluconate <=> D-Glyceraldehyde 3-phosphate + Pyruvate (R05605, EC 4.1.2.14). Catalysed by 2-dehydro-3-deoxyphosphogluconate aldolase / (4S)-4-hydroxy-2-oxoglutarate aldolase: K749_00240.

Fatty acid biosynthesis, initiation (module M00082, complete in this genome):
(1) Acetyl-CoA <=> Malonyl-CoA. ATP + Acetyl-CoA + HCO3- <=> ADP + Orthophosphate + Malonyl-CoA (R00742, EC 6.4.1.2). Catalysed by acetyl-CoA carboxylase, biotin carboxylase subunit: K749_00315; acetyl-CoA carboxylase carboxyl transferase subunit alpha: K749_01490; acetyl-CoA carboxylase carboxyl transferase subunit beta: K749_08520; acetyl-CoA carboxylase biotin carboxyl carrier protein: K749_00320.
(2) Malonyl-CoA <=> Malonyl-[acyl-carrier protein]. Malonyl-CoA + Acyl-carrier protein <=> CoA + Malonyl-[acyl-carrier protein] (R01626, EC 2.3.1.39). Catalysed by [acyl-carrier-protein] S-malonyltransferase: K749_05090.
(3) From the substrate of step 1: Acetyl-CoA <=> Acetyl-[acyl-carrier protein]. Reaction R01624. No gene is listed for this step.
(4) Acetyl-[acyl-carrier protein] + Malonyl-[acyl-carrier protein] <=> Acetoacetyl-[acp]. Reaction R04355 (K749_01495), as in step 1 of module M00083.
- Alternative to steps 3-4: Acetyl-CoA + Malonyl-[acyl-carrier protein] <=> Acetoacetyl-[acp]. Acetyl-CoA + Malonyl-[acyl-carrier protein] <=> Acetoacetyl-[acp] + CoA + CO2 (R10707, EC 2.3.1.180). Catalysed by 3-oxoacyl-[acyl-carrier-protein] synthase III: K749_04675.

Thiamine salvage pathway, HMP/HET => TMP (module M00899, complete in this genome):
(1) 5-(2-Hydroxyethyl)-4-methylthiazole <=> 4-Methyl-5-(2-phosphooxyethyl)thiazole. ATP + 5-(2-Hydroxyethyl)-4-methylthiazole <=> ADP + 4-Methyl-5-(2-phosphooxyethyl)thiazole (R04448, EC 2.7.1.50). Catalysed by hydroxyethylthiazole kinase: K749_03100.
(2) New starting compound: 4-Amino-5-hydroxymethyl-2-methylpyrimidine <=> 4-Amino-2-methyl-5-(phosphooxymethyl)pyrimidine. ATP + 4-Amino-5-hydroxymethyl-2-methylpyrimidine <=> ADP + 4-Amino-2-methyl-5-(phosphooxymethyl)pyrimidine (R03471, EC 2.7.1.49). Catalysed by hydroxymethylpyrimidine/phosphomethylpyrimidine kinase: K749_03095.
(3) 4-Amino-2-methyl-5-(phosphooxymethyl)pyrimidine <=> 4-Amino-5-hydroxymethyl-2-methylpyrimidine diphosphate. ATP + 4-Amino-2-methyl-5-(phosphooxymethyl)pyrimidine <=> ADP + 4-Amino-5-hydroxymethyl-2-methylpyrimidine diphosphate (R04509, EC 2.7.4.7). Catalysed by hydroxymethylpyrimidine/phosphomethylpyrimidine kinase: K749_03095.
(4) 4-Amino-5-hydroxymethyl-2-methylpyrimidine diphosphate + 4-Methyl-5-(2-phosphooxyethyl)thiazole <=> Thiamin monophosphate. 4-Amino-5-hydroxymethyl-2-methylpyrimidine diphosphate + 4-Methyl-5-(2-phosphooxyethyl)thiazole <=> Diphosphate + Thiamin monophosphate (R03223, EC 2.5.1.3). Catalysed by thiamine-phosphate pyrophosphorylase: K749_03090.

UDP-Glc biosynthesis, Glc => UDP-Glc (module M00549, complete in this genome):
(1) alpha-D-Glucose <=> alpha-D-Glucose 6-phosphate. ATP + alpha-D-Glucose <=> ADP + alpha-D-Glucose 6-phosphate (R01786, EC 2.7.1.2). Catalysed by glucokinase: K749_00220.
(2) alpha-D-Glucose 6-phosphate <=> D-Glucose 1-phosphate. D-Glucose 1-phosphate <=> alpha-D-Glucose 6-phosphate (R00959, EC 5.4.2.2). Catalysed by phosphomannomutase / phosphoglucomutase: K749_07400.
(3) D-Glucose 1-phosphate <=> UDP-glucose. UTP + D-Glucose 1-phosphate <=> Diphosphate + UDP-glucose (R00289, EC 2.7.7.9). Catalysed by UTP--glucose-1-phosphate uridylyltransferase: K749_01950.

Phosphatidylethanolamine (PE) biosynthesis, PA => PS => PE (module M00093, complete in this genome):
(1) Phosphatidate <=> CDP-diacylglycerol. CTP + Phosphatidate <=> Diphosphate + CDP-diacylglycerol (R01799, EC 2.7.7.41). Catalysed by phosphatidate cytidylyltransferase: K749_04595.
(2) CDP-diacylglycerol <=> Phosphatidylserine. CDP-diacylglycerol + L-Serine <=> CMP + Phosphatidylserine (R01800, EC 2.7.8.8). Catalysed by CDP-diacylglycerol---serine O-phosphatidyltransferase: K749_03755.
(3) Phosphatidylserine <=> Phosphatidylethanolamine. Phosphatidylserine <=> Phosphatidylethanolamine + CO2 (R02055, EC 4.1.1.65). Catalysed by phosphatidylserine decarboxylase: K749_05610.

Cysteine biosynthesis, serine => cysteine (module M00021, complete in this genome):
(1) L-Serine <=> O-Acetyl-L-serine. L-Serine + Acetyl-CoA <=> O-Acetyl-L-serine + CoA (R00586, EC 2.3.1.30). Catalysed by serine O-acetyltransferase: K749_07730.
(2) O-Acetyl-L-serine + Hydrogen sulfide <=> L-Cysteine. O-Acetyl-L-serine + Hydrogen sulfide <=> L-Cysteine + Acetate (R00897, EC 2.5.1.47). Catalysed by cysteine synthase: K749_05180.

Proline degradation, proline => glutamate (module M00970, complete in this genome):
(1) L-Proline <=> (S)-1-Pyrroline-5-carboxylate. L-Proline + Quinone <=> (S)-1-Pyrroline-5-carboxylate + Hydroquinone (R01253, EC 1.5.5.2). Catalysed by RHH-type transcriptional regulator, proline utilization regulon repressor / proline dehydrogenase / delta 1-pyrroline-5-carboxylate dehydrogenase: K749_05505.
(2) (S)-1-Pyrroline-5-carboxylate <=> L-Glutamate 5-semialdehyde. L-Glutamate 5-semialdehyde <=> (S)-1-Pyrroline-5-carboxylate + H2O (R03314). Non-enzymatic.
(3) L-Glutamate 5-semialdehyde <=> L-Glutamate. L-Glutamate 5-semialdehyde + NADP+ + H2O <=> L-Glutamate + NADPH + H+ (R13148, EC 1.2.1.88). Catalysed by RHH-type transcriptional regulator, proline utilization regulon repressor / proline dehydrogenase / delta 1-pyrroline-5-carboxylate dehydrogenase: K749_05505.

GDP-L-Fuc biosynthesis, GDP-Man => GDP-L-Fuc (module M01016, complete in this genome):
(1) GDP-mannose <=> GDP-4-dehydro-6-deoxy-D-mannose. GDP-mannose <=> GDP-4-dehydro-6-deoxy-D-mannose + H2O (R00888, EC 4.2.1.47). Catalysed by GDPmannose 4,6-dehydratase: K749_07040.
(2) GDP-4-dehydro-6-deoxy-D-mannose <=> GDP-L-fucose. GDP-L-fucose + NADP+ <=> GDP-4-dehydro-6-deoxy-D-mannose + NADPH + H+ (R05692, EC 1.1.1.271). Catalysed by GDP-L-fucose synthase: K749_07045.

Citrate cycle (TCA cycle, Krebs cycle) (module M00009, partly present):
(1) Acetyl-CoA + Oxaloacetate <=> Citrate. Reaction R00351 (K749_06960), as in step 1 of module M00010.
(2) Citrate <=> Isocitrate. Reaction R01325 (K749_02740), as in step 2 of module M00010. Then: Reaction R01900 (K749_02740), as in step 2 of module M00010. Alternatively: Reaction R01324 (K749_02740), as in step 2 of module M00010.
(3) Isocitrate <=> 2-Oxoglutarate. Reaction R01899 (K749_06965), as in step 3 of module M00010. Then: Reaction R00268 (K749_06965), as in step 3 of module M00010. Alternatively: Reaction R00267 (K749_06965), as in step 3 of module M00010.
(4) 2-Oxoglutarate + Enzyme N6-(lipoyl)lysine => [Dihydrolipoyllysine-residue succinyltransferase] S-succinyldihydrolipoyllysine. Reaction R00621 then R03316 or R01700. No gene is listed for this step.
(5) [Dihydrolipoyllysine-residue succinyltransferase] S-succinyldihydrolipoyllysine => Succinyl-CoA + Enzyme N6-(dihydrolipoyl)lysine. Reaction R02570. No gene is listed for this step.
(6) Enzyme N6-(dihydrolipoyl)lysine <=> Enzyme N6-(lipoyl)lysine. Reaction R07618. No gene is listed for this step.
- Alternative to steps 4-5: 2-Oxoglutarate <=> Succinyl-CoA. 2 Reduced ferredoxin + Succinyl-CoA + CO2 + 2 H+ <=> 2 Oxidized ferredoxin + 2-Oxoglutarate + CoA (R01197, EC 1.2.7.11, 1.2.7.3). Catalysed by 2-oxoglutarate/2-oxoacid ferredoxin oxidoreductase subunit alpha: K749_01660; 2-oxoglutarate/2-oxoacid ferredoxin oxidoreductase subunit beta: K749_01665; 2-oxoglutarate ferredoxin oxidoreductase subunit delta: K749_01655; 2-oxoglutarate ferredoxin oxidoreductase subunit gamma: oorC (K749_01670).
(7) Succinyl-CoA <=> Succinate. Reaction R00405 or R00432 or R00727 or R10343. No gene is listed for this step.
(8) Succinate <=> Fumarate. Quinone + Succinate <=> Hydroquinone + Fumarate (R02164, EC 1.3.5.1). Catalysed by succinate dehydrogenase flavoprotein subunit: K749_04725; succinate dehydrogenase iron-sulfur subunit: frdB (K749_04730); succinate dehydrogenase subunit C: K749_04720.
(9) Fumarate <=> (S)-Malate. (S)-Malate <=> Fumarate + H2O (R01082, EC 4.2.1.2). Catalysed by fumarate hydratase, class II: fumC (K749_07160).
(10) (S)-Malate <=> Oxaloacetate. (S)-Malate + Quinone <=> Oxaloacetate + Hydroquinone (R00361, EC 1.1.5.4). Catalysed by malate dehydrogenase (quinone): K749_05330.

Reductive pentose phosphate cycle (Calvin cycle) (module M00165, partly present):
(1) CO2 + D-Ribulose 1,5-bisphosphate <=> 3-Phospho-D-glycerate. Reaction R00024. No gene is listed for this step.
(2) 3-Phospho-D-glycerate <=> 3-Phospho-D-glyceroyl phosphate. ATP + 3-Phospho-D-glycerate <=> ADP + 3-Phospho-D-glyceroyl phosphate (R01512, EC 2.7.2.3). Catalysed by phosphoglycerate kinase: pgk (K749_05540).
(3) 3-Phospho-D-glyceroyl phosphate <=> D-Glyceraldehyde 3-phosphate. D-Glyceraldehyde 3-phosphate + Orthophosphate + NAD+ <=> 3-Phospho-D-glyceroyl phosphate + NADH + H+ (R01061, EC 1.2.1.12). Catalysed by glyceraldehyde 3-phosphate dehydrogenase (phosphorylating): K749_00975, K749_05545.
(4) D-Glyceraldehyde 3-phosphate <=> Glycerone phosphate (R01015, EC 5.3.1.1). Catalysed by triosephosphate isomerase (TIM): K749_04715.
(5) D-Glyceraldehyde 3-phosphate + Glycerone phosphate <=> D-Fructose 1,6-bisphosphate. D-Fructose 1,6-bisphosphate <=> Glycerone phosphate + D-Glyceraldehyde 3-phosphate (R01068, EC 4.1.2.13). Catalysed by fructose-bisphosphate aldolase, class II: kbaY (K749_04805).
(6) D-Fructose 1,6-bisphosphate <=> D-Fructose 6-phosphate. D-Fructose 1,6-bisphosphate + H2O <=> D-Fructose 6-phosphate + Orthophosphate (R00762, EC 3.1.3.11). Catalysed by fructose-1,6-bisphosphatase I: K749_06140.
(7) D-Fructose 6-phosphate + D-Glyceraldehyde 3-phosphate <=> D-Erythrose 4-phosphate + D-Xylulose 5-phosphate. Reaction R01067 (K749_08960), as in step 1 of module M00007.
(8) D-Erythrose 4-phosphate + Glycerone phosphate <=> Sedoheptulose 1,7-bisphosphate. Sedoheptulose 1,7-bisphosphate <=> Glycerone phosphate + D-Erythrose 4-phosphate (R01829, EC 4.1.2.13). Catalysed by fructose-bisphosphate aldolase, class II: kbaY.
(9) From the product of step 7: D-Erythrose 4-phosphate + D-Fructose 6-phosphate <=> Sedoheptulose 7-phosphate + D-Glyceraldehyde 3-phosphate. Reaction R08575 (K749_06475), as in step 2 of module M00007.
(10) From the product of step 8: Sedoheptulose 1,7-bisphosphate <=> Sedoheptulose 7-phosphate. Reaction R01845. No gene is listed for this step.
(11) Sedoheptulose 7-phosphate + D-Glyceraldehyde 3-phosphate <=> D-Ribose 5-phosphate + D-Xylulose 5-phosphate. Reaction R01641 (K749_08960), as in step 3 of module M00007.
(12) D-Ribose 5-phosphate <=> D-Ribulose 5-phosphate. Reaction R01056 (K749_01580), as in step 5 of module M00007.
(13) From the product of step 11: D-Xylulose 5-phosphate <=> D-Ribulose 5-phosphate. Reaction R01529 (K749_06145), as in step 4 of module M00007.
(14) D-Ribulose 5-phosphate <=> D-Ribulose 1,5-bisphosphate. Reaction R01523. No gene is listed for this step.

Pentose phosphate pathway (Pentose phosphate cycle) (module M00004, partly present):
(1) beta-D-Glucose 6-phosphate <=> D-Glucono-1,5-lactone 6-phosphate. Reaction R02736 (K749_00230), as in step 1 of module M00008. Alternatively: beta-D-Glucose 6-phosphate + NAD+ <=> D-Glucono-1,5-lactone 6-phosphate + NADH + H+ (R10907, EC 1.1.1.363). Catalysed by glucose-6-phosphate 1-dehydrogenase: K749_00230.
(2) D-Glucono-1,5-lactone 6-phosphate <=> 6-Phospho-D-gluconate. Reaction R02035 (K749_00225), as in step 2 of module M00008.
(3) 6-Phospho-D-gluconate <=> D-Ribulose 5-phosphate. Reaction R01528 or R10221. No gene is listed for this step.
(4) D-Ribulose 5-phosphate <=> D-Xylulose 5-phosphate. Reaction R01529 (K749_06145), as in step 4 of module M00007.
(5) From the product of step 3: D-Ribulose 5-phosphate <=> D-Ribose 5-phosphate. Reaction R01056 (K749_01580), as in step 5 of module M00007.
(6) D-Ribose 5-phosphate + D-Xylulose 5-phosphate <=> Sedoheptulose 7-phosphate + D-Glyceraldehyde 3-phosphate. Reaction R01641 (K749_08960), as in step 3 of module M00007.
(7) Sedoheptulose 7-phosphate + D-Glyceraldehyde 3-phosphate <=> D-Erythrose 4-phosphate + D-Fructose 6-phosphate. Reaction R08575 (K749_06475), as in step 2 of module M00007.
(8) D-Erythrose 4-phosphate + D-Xylulose 5-phosphate <=> D-Fructose 6-phosphate + D-Glyceraldehyde 3-phosphate. Reaction R01067 (K749_08960), as in step 1 of module M00007.
(9) D-Fructose 6-phosphate <=> alpha-D-Glucose 6-phosphate. alpha-D-Glucose 6-phosphate <=> D-Fructose 6-phosphate (R13199, EC 5.3.1.9). Catalysed by glucose-6-phosphate isomerase: pgi (K749_07970).
(10) alpha-D-Glucose 6-phosphate <=> beta-D-Glucose 6-phosphate (R02739, EC 5.3.1.9). Catalysed by glucose-6-phosphate isomerase: pgi.

Tetrahydrofolate biosynthesis, GTP => THF (module M00126, partly present):
(1) GTP <=> Formamidopyrimidine nucleoside triphosphate. Reaction R00428 (K749_00940, K749_00775), as in step 1 of module M00988.
(2) Formamidopyrimidine nucleoside triphosphate <=> 2,5-Diaminopyrimidine nucleoside triphosphate. Reaction R05046 (K749_00940, K749_00775), as in step 2 of module M00988.
(3) 2,5-Diaminopyrimidine nucleoside triphosphate <=> 2,5-Diamino-6-(5'-triphosphoryl-3',4'-trihydroxy-2'-oxopentyl)-amino-4-oxopyrimidine. Reaction R05048 (K749_00940, K749_00775), as in step 3 of module M00988.
(4) 2,5-Diamino-6-(5'-triphosphoryl-3',4'-trihydroxy-2'-oxopentyl)-amino-4-oxopyrimidine <=> 7,8-Dihydroneopterin 3'-triphosphate. Reaction R04639 (K749_00940, K749_00775), as in step 4 of module M00988.
(5) 7,8-Dihydroneopterin 3'-triphosphate <=> Dihydroneopterin phosphate. Reaction R04638. No gene is listed for this step.
(6) Dihydroneopterin phosphate <=> 7,8-Dihydroneopterin. Reaction R04621. No gene is listed for this step.
(7) 7,8-Dihydroneopterin <=> 6-(Hydroxymethyl)-7,8-dihydropterin. 7,8-Dihydroneopterin <=> Glycolaldehyde + 6-(Hydroxymethyl)-7,8-dihydropterin (R03504, EC 4.1.2.25). Catalysed by 7,8-dihydroneopterin aldolase/epimerase/oxygenase: K749_06390.
(8) 6-(Hydroxymethyl)-7,8-dihydropterin <=> 6-Hydroxymethyl-7,8-dihydropterin diphosphate. ATP + 6-(Hydroxymethyl)-7,8-dihydropterin <=> AMP + 6-Hydroxymethyl-7,8-dihydropterin diphosphate (R03503, EC 2.7.6.3). Catalysed by 2-amino-4-hydroxy-6-hydroxymethyldihydropteridine diphosphokinase: K749_03570.
(9) From the product of step 7: 6-(Hydroxymethyl)-7,8-dihydropterin <=> Dihydropteroate. 6-(Hydroxymethyl)-7,8-dihydropterin + 4-Aminobenzoate <=> Dihydropteroate + H2O (R03066, EC 2.5.1.15). Catalysed by dihydropteroate synthase: K749_07625.
(10) From the product of step 8: 6-Hydroxymethyl-7,8-dihydropterin diphosphate <=> Dihydropteroate. 6-Hydroxymethyl-7,8-dihydropterin diphosphate + 4-Aminobenzoate <=> Diphosphate + Dihydropteroate (R03067, EC 2.5.1.15). Catalysed by dihydropteroate synthase: K749_07625.
(11) Dihydropteroate <=> Dihydrofolate. ATP + Dihydropteroate + L-Glutamate <=> ADP + Orthophosphate + Dihydrofolate (R02237, EC 6.3.2.12, 6.3.2.17). Catalysed by dihydrofolate synthase / folylpolyglutamate synthase: K749_06055.
(12) Dihydrofolate <=> Tetrahydrofolate. Reaction R00936 or R00939. No gene is listed for this step.

KDO2-lipid A biosynthesis, Raetz pathway, LpxL-LpxM type (module M00060, partly present):
(1) UDP-N-acetyl-alpha-D-glucosamine <=> UDP-3-O-(3-hydroxytetradecanoyl)-N-acetylglucosamine. (3R)-3-Hydroxytetradecanoyl-[acyl-carrier protein] + UDP-N-acetyl-alpha-D-glucosamine <=> Acyl-carrier protein + UDP-3-O-(3-hydroxytetradecanoyl)-N-acetylglucosamine (R04567, EC 2.3.1.129). Catalysed by UDP-N-acetylglucosamine acyltransferase: K749_05690.
(2) UDP-3-O-(3-hydroxytetradecanoyl)-N-acetylglucosamine <=> UDP-3-O-(3-hydroxytetradecanoyl)-D-glucosamine. UDP-3-O-(3-hydroxytetradecanoyl)-N-acetylglucosamine + H2O <=> UDP-3-O-(3-hydroxytetradecanoyl)-D-glucosamine + Acetate (R04587, EC 3.5.1.108). Catalysed by UDP-3-O-[3-hydroxymyristoyl] N-acetylglucosamine deacetylase: K749_03655.
(3) UDP-3-O-(3-hydroxytetradecanoyl)-D-glucosamine <=> UDP-2,3-bis(3-hydroxytetradecanoyl)glucosamine. UDP-3-O-(3-hydroxytetradecanoyl)-D-glucosamine + (3R)-3-Hydroxytetradecanoyl-[acyl-carrier protein] <=> UDP-2,3-bis(3-hydroxytetradecanoyl)glucosamine + Acyl-carrier protein (R04550, EC 2.3.1.191). Catalysed by UDP-3-O-[3-hydroxymyristoyl] glucosamine N-acyltransferase: K749_04705.
(4) UDP-2,3-bis(3-hydroxytetradecanoyl)glucosamine <=> Lipid X. UDP-2,3-bis(3-hydroxytetradecanoyl)glucosamine + H2O <=> UMP + Lipid X (R04549, EC 3.6.1.54). Catalysed by UDP-2,3-diacylglucosamine hydrolase: K749_00445.
(5) UDP-2,3-bis(3-hydroxytetradecanoyl)glucosamine + Lipid X <=> Lipid A disaccharide. UDP-2,3-bis(3-hydroxytetradecanoyl)glucosamine + Lipid X <=> UDP + Lipid A disaccharide (R04606, EC 2.4.1.182). Catalysed by lipid-A-disaccharide synthase: K749_03200.
(6) Lipid A disaccharide <=> 2,3,2'3'-Tetrakis(3-hydroxytetradecanoyl)-D-glucosaminyl-1,6-beta-D-glucosamine 1,4'-bisphosphate. ATP + Lipid A disaccharide <=> ADP + 2,3,2'3'-Tetrakis(3-hydroxytetradecanoyl)-D-glucosaminyl-1,6-beta-D-glucosamine 1,4'-bisphosphate (R04657, EC 2.7.1.130). Catalysed by tetraacyldisaccharide 4'-kinase: K749_04010.
(7) 2,3,2'3'-Tetrakis(3-hydroxytetradecanoyl)-D-glucosaminyl-1,6-beta-D-glucosamine 1,4'-bisphosphate <=> 3-Deoxy-D-manno-octulosonyl-lipid IV(A). 2,3,2'3'-Tetrakis(3-hydroxytetradecanoyl)-D-glucosaminyl-1,6-beta-D-glucosamine 1,4'-bisphosphate + CMP-3-deoxy-D-manno-octulosonate <=> 3-Deoxy-D-manno-octulosonyl-lipid IV(A) + CMP (R04658, EC 2.4.99.12). Catalysed by 3-deoxy-D-manno-octulosonic-acid transferase: K749_00785.
(8) 3-Deoxy-D-manno-octulosonyl-lipid IV(A) <=> KDO2-lipid IVA. 3-Deoxy-D-manno-octulosonyl-lipid IV(A) + CMP-3-deoxy-D-manno-octulosonate <=> KDO2-lipid IVA + CMP (R05074, EC 2.4.99.13). Catalysed by 3-deoxy-D-manno-octulosonic-acid transferase: K749_00785.
(9) KDO2-lipid IVA <=> Lauroyl-KDO2-lipid IV(A). Dodecanoyl-[acyl-carrier protein] + KDO2-lipid IVA <=> Lauroyl-KDO2-lipid IV(A) + Acyl-carrier protein (R05146, EC 2.3.1.241). Catalysed by Kdo2-lipid IVA lauroyltransferase/acyltransferase: K749_04250.
(10) Lauroyl-KDO2-lipid IV(A) <=> KDO2-lipid A. Reaction R05075. No gene is listed for this step.

Lysine biosynthesis, succinyl-DAP pathway, aspartate => lysine (module M00016, partly present):
(1) L-Aspartate <=> 4-Phospho-L-aspartate. Reaction R00480 (K749_07640), as in step 1 of module M00018.
(2) 4-Phospho-L-aspartate <=> L-Aspartate 4-semialdehyde. Reaction R02291 (K749_07830), as in step 2 of module M00018.
(3) L-Aspartate 4-semialdehyde <=> (2S,4S)-4-Hydroxy-2,3,4,5-tetrahydrodipicolinate. L-Aspartate 4-semialdehyde + Pyruvate <=> (2S,4S)-4-Hydroxy-2,3,4,5-tetrahydrodipicolinate + H2O (R10147, EC 4.3.3.7). Catalysed by 4-hydroxy-tetrahydrodipicolinate synthase: K749_03460.
(4) (2S,4S)-4-Hydroxy-2,3,4,5-tetrahydrodipicolinate <=> 2,3,4,5-Tetrahydrodipicolinate. 2,3,4,5-Tetrahydrodipicolinate + NAD+ + H2O <=> (2S,4S)-4-Hydroxy-2,3,4,5-tetrahydrodipicolinate + NADH + H+ (R04198, EC 1.17.1.8). Catalysed by 4-hydroxy-tetrahydrodipicolinate reductase: K749_01250. Alternatively: 2,3,4,5-Tetrahydrodipicolinate + NADP+ + H2O <=> (2S,4S)-4-Hydroxy-2,3,4,5-tetrahydrodipicolinate + NADPH + H+ (R04199, EC 1.17.1.8). Catalysed by 4-hydroxy-tetrahydrodipicolinate reductase: K749_01250.
(5) 2,3,4,5-Tetrahydrodipicolinate <=> N-Succinyl-2-L-amino-6-oxoheptanedioate. Succinyl-CoA + 2,3,4,5-Tetrahydrodipicolinate + H2O <=> CoA + N-Succinyl-2-L-amino-6-oxoheptanedioate (R04365, EC 2.3.1.117). Catalysed by 2,3,4,5-tetrahydropyridine-2,6-dicarboxylate N-succinyltransferase: K749_01850.
(6) N-Succinyl-2-L-amino-6-oxoheptanedioate <=> N-Succinyl-LL-2,6-diaminoheptanedioate. Reaction R04475. No gene is listed for this step.
(7) N-Succinyl-LL-2,6-diaminoheptanedioate <=> LL-2,6-Diaminoheptanedioate. N-Succinyl-LL-2,6-diaminoheptanedioate + H2O <=> Succinate + LL-2,6-Diaminoheptanedioate (R02734, EC 3.5.1.18). Catalysed by succinyl-diaminopimelate desuccinylase: K749_04610.
(8) LL-2,6-Diaminoheptanedioate <=> meso-2,6-Diaminoheptanedioate (R02735, EC 5.1.1.7). Catalysed by diaminopimelate epimerase: K749_01535.
(9) meso-2,6-Diaminoheptanedioate <=> L-Lysine. meso-2,6-Diaminoheptanedioate <=> L-Lysine + CO2 (R00451, EC 4.1.1.20). Catalysed by diaminopimelate decarboxylase: K749_04195.

Reductive citrate cycle (Arnon-Buchanan cycle) (module M00173, partly present):
(1) Acetyl-CoA <=> Pyruvate. 2 Reduced ferredoxin + Acetyl-CoA + CO2 + 2 H+ <=> 2 Oxidized ferredoxin + Pyruvate + CoA (R01196, EC 1.2.7.1, 1.2.7.11). Catalysed by pyruvate ferredoxin oxidoreductase alpha subunit: K749_00175; pyruvate ferredoxin oxidoreductase beta subunit: K749_00170; pyruvate ferredoxin oxidoreductase delta subunit: porD (K749_00180); pyruvate ferredoxin oxidoreductase gamma subunit: porC (K749_00185); 2-oxoglutarate/2-oxoacid ferredoxin oxidoreductase subunit alpha: K749_01660; 2-oxoglutarate/2-oxoacid ferredoxin oxidoreductase subunit beta: K749_01665. Alternatively: Pyruvate + CoA + Oxidized flavodoxin <=> Acetyl-CoA + CO2 + Reduced flavodoxin (R10866, EC 1.2.8.1). Catalysed by pyruvate synthase (flavodoxin) subunit A: K749_00175; pyruvate synthase (flavodoxin) subunit B: K749_00170; pyruvate synthase (flavodoxin) subunit C: porC; pyruvate synthase (flavodoxin) subunit D: porD.
(2) Pyruvate <=> Phosphoenolpyruvate. ATP + Pyruvate + H2O <=> AMP + Phosphoenolpyruvate + Orthophosphate (R00199, EC 2.7.9.2). Catalysed by pyruvate, water dikinase: K749_08855.
(3) Phosphoenolpyruvate <=> Oxaloacetate. Reaction R00345. No gene is listed for this step.
(4) Oxaloacetate <=> (S)-Malate. Reaction R00342. No gene is listed for this step.
(5) (S)-Malate <=> Fumarate. Reaction R01082 (fumC), as in step 9 of module M00009.
(6) Fumarate <=> Succinate. Reaction R02164 (K749_04725, frdB, K749_04720), as in step 8 of module M00009.
(7) Succinate <=> Succinyl-CoA. Reaction R00405. No gene is listed for this step.
(8) Succinyl-CoA <=> 2-Oxoglutarate. Reaction R01197 (K749_01660, K749_01665, K749_01655, oorC), as in the alternative to steps 4-5 of module M00009.
(9) 2-Oxoglutarate <=> Isocitrate. Reaction R00267 (K749_06965), as in step 3 of module M00010.
(10) Isocitrate <=> cis-Aconitate. Reaction R01900 (K749_02740), as in step 2 of module M00010.
(11) cis-Aconitate <=> Citrate. Reaction R01325 (K749_02740), as in step 2 of module M00010.
(12) Citrate <=> (3S)-Citryl-CoA. Reaction R01322. No gene is listed for this step.
(13) (3S)-Citryl-CoA <=> Oxaloacetate + Acetyl-CoA. Reaction R00354. No gene is listed for this step.

Pimeloyl-ACP biosynthesis, BioC-BioH pathway, malonyl-ACP => pimeloyl-ACP (module M00572, partly present):
(1) Malonyl-[acyl-carrier protein] <=> Malonyl-[acp] methyl ester. S-Adenosyl-L-methionine + Malonyl-[acyl-carrier protein] <=> S-Adenosyl-L-homocysteine + Malonyl-[acp] methyl ester (R09543, EC 2.1.1.197). Catalysed by malonyl-CoA O-methyltransferase: K749_07505.
(2) Malonyl-[acp] methyl ester <=> 3-Ketoglutaryl-[acp] methyl ester. Malonyl-[acp] methyl ester + Malonyl-[acyl-carrier protein] <=> 3-Ketoglutaryl-[acp] methyl ester + CO2 + Acyl-carrier protein (R10115, EC 2.3.1.179). Catalysed by 3-oxoacyl-[acyl-carrier-protein] synthase II: K749_01495.
(3) 3-Ketoglutaryl-[acp] methyl ester <=> 3-Hydroxyglutaryl-[acp] methyl ester. 3-Ketoglutaryl-[acp] methyl ester + NADPH + H+ <=> 3-Hydroxyglutaryl-[acp] methyl ester + NADP+ (R10116, EC 1.1.1.100). Catalysed by 3-oxoacyl-[acyl-carrier protein] reductase: K749_01510.
(4) 3-Hydroxyglutaryl-[acp] methyl ester <=> Enoylglutaryl-[acp] methyl ester. 3-Hydroxyglutaryl-[acp] methyl ester <=> Enoylglutaryl-[acp] methyl ester + H2O (R10117, EC 4.2.1.59). Catalysed by 3-hydroxyacyl-[acyl-carrier-protein] dehydratase: K749_05695.
(5) Enoylglutaryl-[acp] methyl ester <=> Glutaryl-[acp] methyl ester. Enoylglutaryl-[acp] methyl ester + NADPH + H+ <=> Glutaryl-[acp] methyl ester + NADP+ (R10118, EC 1.3.1.10). Catalysed by enoyl-[acyl-carrier protein] reductase I: K749_04710.
(6) Glutaryl-[acp] methyl ester <=> 3-Ketopimeloyl-[acp] methyl ester. Glutaryl-[acp] methyl ester + Malonyl-[acyl-carrier protein] <=> 3-Ketopimeloyl-[acp] methyl ester + CO2 + Acyl-carrier protein (R10119, EC 2.3.1.179). Catalysed by 3-oxoacyl-[acyl-carrier-protein] synthase II: K749_01495.
(7) 3-Ketopimeloyl-[acp] methyl ester <=> 3-Hydroxypimeloyl-[acp] methyl ester. 3-Ketopimeloyl-[acp] methyl ester + NADPH + H+ <=> 3-Hydroxypimeloyl-[acp] methyl ester + NADP+ (R10120, EC 1.1.1.100). Catalysed by 3-oxoacyl-[acyl-carrier protein] reductase: K749_01510.
(8) 3-Hydroxypimeloyl-[acp] methyl ester <=> Enoylpimeloyl-[acp] methyl ester. 3-Hydroxypimeloyl-[acp] methyl ester <=> Enoylpimeloyl-[acp] methyl ester + H2O (R10121, EC 4.2.1.59). Catalysed by 3-hydroxyacyl-[acyl-carrier-protein] dehydratase: K749_05695.
(9) Enoylpimeloyl-[acp] methyl ester <=> Pimeloyl-[acyl-carrier protein] methyl ester. Enoylpimeloyl-[acp] methyl ester + NADPH + H+ <=> Pimeloyl-[acyl-carrier protein] methyl ester + NADP+ (R10122, EC 1.3.1.10). Catalysed by enoyl-[acyl-carrier protein] reductase I: K749_04710.
(10) Pimeloyl-[acyl-carrier protein] methyl ester <=> Pimeloyl-[acyl-carrier protein]. Reaction R09725. No gene is listed for this step.

Riboflavin biosynthesis, plants and bacteria, GTP => riboflavin/FMN/FAD (module M00125, partly present):
(1) GTP <=> 2,5-Diamino-6-(5-phospho-D-ribosylamino)pyrimidin-4(3H)-one. GTP + 4 H2O <=> Formate + 2,5-Diamino-6-(5-phospho-D-ribosylamino)pyrimidin-4(3H)-one + 2 Orthophosphate (R00425, EC 3.5.4.25). Catalysed by GTP cyclohydrolase II: K749_02855; 3,4-dihydroxy 2-butanone 4-phosphate synthase / GTP cyclohydrolase II: K749_02865.
(2) 2,5-Diamino-6-(5-phospho-D-ribosylamino)pyrimidin-4(3H)-one <=> 5-Amino-6-(5'-phosphoribosylamino)uracil. 2,5-Diamino-6-(5-phospho-D-ribosylamino)pyrimidin-4(3H)-one + H2O <=> 5-Amino-6-(5'-phosphoribosylamino)uracil + Ammonia (R03459, EC 3.5.4.26). Catalysed by diaminohydroxyphosphoribosylaminopyrimidine deaminase / 5-amino-6-(5-phosphoribosylamino)uracil reductase: K749_06415.
(3) 5-Amino-6-(5'-phosphoribosylamino)uracil <=> 5-Amino-6-(5'-phospho-D-ribitylamino)uracil. 5-Amino-6-(5'-phospho-D-ribitylamino)uracil + NADP+ <=> 5-Amino-6-(5'-phosphoribosylamino)uracil + NADPH + H+ (R03458, EC 1.1.1.193). Catalysed by diaminohydroxyphosphoribosylaminopyrimidine deaminase / 5-amino-6-(5-phosphoribosylamino)uracil reductase: K749_06415.
(4) 5-Amino-6-(5'-phospho-D-ribitylamino)uracil <=> 5-Amino-6-(1-D-ribitylamino)uracil. Reaction R07280. No gene is listed for this step.
(5) New starting compound: D-Ribulose 5-phosphate <=> L-3,4-Dihydroxybutan-2-one 4-phosphate. D-Ribulose 5-phosphate <=> L-3,4-Dihydroxybutan-2-one 4-phosphate + Formate (R07281, EC 4.1.99.12). Catalysed by 3,4-dihydroxy 2-butanone 4-phosphate synthase / GTP cyclohydrolase II: K749_02865.
(6) 5-Amino-6-(1-D-ribitylamino)uracil + L-3,4-Dihydroxybutan-2-one 4-phosphate <=> 6,7-Dimethyl-8-(D-ribityl)lumazine. 5-Amino-6-(1-D-ribitylamino)uracil + L-3,4-Dihydroxybutan-2-one 4-phosphate <=> 6,7-Dimethyl-8-(D-ribityl)lumazine + 2 H2O + Orthophosphate (R04457, EC 2.5.1.78). Catalysed by 6,7-dimethyl-8-ribityllumazine synthase: ribH (K749_05840).
(7) 6,7-Dimethyl-8-(D-ribityl)lumazine <=> Riboflavin. 2 6,7-Dimethyl-8-(D-ribityl)lumazine <=> Riboflavin + 5-Amino-6-(1-D-ribitylamino)uracil (R00066, EC 2.5.1.9). Catalysed by riboflavin synthase: K749_05915.
(8) Riboflavin <=> FMN. ATP + Riboflavin <=> ADP + FMN (R00549, EC 2.7.1.26). Catalysed by riboflavin kinase / FMN adenylyltransferase: K749_03845.
(9) FMN <=> FAD. ATP + FMN <=> Diphosphate + FAD (R00161, EC 2.7.7.2). Catalysed by riboflavin kinase / FMN adenylyltransferase: K749_03845.

Glycolysis (Embden-Meyerhof pathway), glucose => pyruvate (module M00001, partly present):
(1) alpha-D-Glucose <=> alpha-D-Glucose 6-phosphate. Reaction R01786 (K749_00220), as in step 1 of module M00549.
(2) alpha-D-Glucose 6-phosphate <=> D-Fructose 6-phosphate. Reaction R13199 (pgi), as in step 9 of module M00004.
(3) D-Fructose 6-phosphate <=> D-Fructose 1,6-bisphosphate. Reaction R00756 or R05805. No gene is listed for this step.
(4) D-Fructose 1,6-bisphosphate <=> Glycerone phosphate + D-Glyceraldehyde 3-phosphate. Reaction R01068 (kbaY), as in step 5 of module M00165.
(5) Glycerone phosphate <=> D-Glyceraldehyde 3-phosphate. Reaction R01015 (K749_04715), as in step 4 of module M00165.
(6) D-Glyceraldehyde 3-phosphate <=> 3-Phospho-D-glyceroyl phosphate. Reaction R01061 (K749_00975, K749_05545), as in step 3 of module M00165.
(7) 3-Phospho-D-glyceroyl phosphate <=> 3-Phospho-D-glycerate. Reaction R01512 (pgk), as in step 2 of module M00165.
(8) 3-Phospho-D-glycerate <=> 2-Phospho-D-glycerate. 2-Phospho-D-glycerate <=> 3-Phospho-D-glycerate (R01518, EC 5.4.2.12). Catalysed by 2,3-bisphosphoglycerate-independent phosphoglycerate mutase: K749_00680.
(9) 2-Phospho-D-glycerate <=> Phosphoenolpyruvate. 2-Phospho-D-glycerate <=> Phosphoenolpyruvate + H2O (R00658, EC 4.2.1.11). Catalysed by enolase 1/2/3: eno (K749_04920).
(10) Phosphoenolpyruvate <=> Pyruvate. Reaction R00200. No gene is listed for this step.

C5 isoprenoid biosynthesis, non-mevalonate pathway (module M00096, partly present):
(1) D-Glyceraldehyde 3-phosphate + Pyruvate <=> 1-Deoxy-D-xylulose 5-phosphate. Pyruvate + D-Glyceraldehyde 3-phosphate <=> 1-Deoxy-D-xylulose 5-phosphate + CO2 (R05636, EC 2.2.1.7). Catalysed by 1-deoxy-D-xylulose-5-phosphate synthase: K749_03900.
(2) 1-Deoxy-D-xylulose 5-phosphate <=> 2-C-Methyl-D-erythritol 4-phosphate. 2-C-Methyl-D-erythritol 4-phosphate + NADP+ <=> 1-Deoxy-D-xylulose 5-phosphate + NADPH + H+ (R05688, EC 1.1.1.267). Catalysed by 1-deoxy-D-xylulose-5-phosphate reductoisomerase: K749_08920.
(3) 2-C-Methyl-D-erythritol 4-phosphate <=> 4-(Cytidine 5'-diphospho)-2-C-methyl-D-erythritol. 2-C-Methyl-D-erythritol 4-phosphate + CTP <=> 4-(Cytidine 5'-diphospho)-2-C-methyl-D-erythritol + Diphosphate (R05633, EC 2.7.7.60). Catalysed by 2-C-methyl-D-erythritol 4-phosphate cytidylyltransferase / 2-C-methyl-D-erythritol 2,4-cyclodiphosphate synthase: K749_03490.
